A KEGG organism pathway
Organism: Paenibacillus sp. SN-8-1 (Prokaryotes > Bacteria > Bacilli > Caryophanales)
Projected from a reference pathway through KEGG orthologs, so not all of it need apply to this organism.
Only part of this genome's gene assignments is listed here.

Reactions:
* Pyruvate => (S)-2-Acetolactate. (S)-2-Acetolactate + CO2 <=> 2 Pyruvate (R00226, EC 2.2.1.6). Catalysed by acetolactate synthase I/III small subunit: ilvN (ACRRNK_05595).

This pathway is Pantothenate and CoA biosynthesis - Paenibacillus sp. SN-8-1.
KEGG pathway pasn00770
Class: Metabolism > Metabolism of cofactors and vitamins
